Ubiquinone and other terpenoid-quinone biosynthesis in Lactobacillus paracasei LC2W
Subsystem of AGORA2 Lactobacillus paracasei LC2W, a genome-scale metabolic model of Lactobacillus paracasei LC2W, version 2.01. It holds 22 reactions and 9 genes.
Reactions are grouped by the subsystem they have in other AGORA2 strains.

- 4-hydroxybenzoate + all-trans-Octaprenyl diphosphate → 3-Octaprenyl-4-hydroxybenzoate + Diphosphate in the cytoplasm. Hydroxybenzoate octaprenyltransferase (EC 2.5.1.39), no gene assigned.
- 3-Octaprenyl-4-hydroxybenzoate + H+ → 2-Octaprenylphenol + CO2 in the cytoplasm. Octaprenyl-hydroxybenzoate decarboxylase (EC 4.1.1.-), encoded by WP_012492116.1.
- 2-Octaprenylphenol + 2 ATP + 3 H2O + NAD+ → 2-Octaprenyl-6-hydroxyphenol + 2 ADP + 3 H+ + NADH + 2 phosphate in the cytoplasm. 2-Octaprenylphenol hydroxylase (anaerobic), no gene assigned.
- 2-Octaprenyl-6-hydroxyphenol + S-Adenosyl-L-methionine → 2-Octaprenyl-6-methoxyphenol + S-Adenosyl-L-homocysteine + H+ in the cytoplasm. 2-octaprenyl-6-hydroxyphenol methylase (EC 2.1.1.222, 2.1.1.64), no gene assigned.
- 2-Octaprenyl-6-methoxyphenol + 2 ATP + 3 H2O + NAD+ → 2-Octaprenyl-6-methoxy-1,4-benzoquinol + 2 ADP + 3 H+ + NADH + 2 phosphate in the cytoplasm. 2-octaprenyl-6-methoxyphenol hydroxylase (anaerobic) (EC 1.14.13.-), no gene assigned.
- 2-Octaprenyl-6-methoxy-1,4-benzoquinol + S-Adenosyl-L-methionine → 2-Octaprenyl-3-methyl-6-methoxy- 1,4-benzoquinol + S-Adenosyl-L-homocysteine + H+ in the cytoplasm. 2-Octaprenyl-6-methoxy-benzoquinol methylase (EC 2.1.1.201), no gene assigned.
- 2-Octaprenyl-3-methyl-6-methoxy- 1,4-benzoquinol + 2 ATP + 3 H2O + NAD+ → 2-Octaprenyl-3-methyl-5-hydroxy-6-methoxy-1,4-benzoquinol + 2 ADP + 3 H+ + NADH + 2 phosphate in the cytoplasm. 2-Octaprenyl-3-methyl-6-methoxy-1,4-benzoquinol hydroxylase (anaerobic) (EC 1.14.13.-), no gene assigned.
- 2-Octaprenyl-3-methyl-5-hydroxy-6-methoxy-1,4-benzoquinol + S-Adenosyl-L-methionine → S-Adenosyl-L-homocysteine + H+ + Ubiquinol-8 in the cytoplasm. 3-Dimethylubiquinonol 3-methyltransferase (EC 2.1.1.64), no gene assigned.
- S-Adenosyl-L-homocysteine + H+ + Menaquinone 7 → 2-Demethylmenaquinone 7 + S-Adenosyl-L-methionine in the cytoplasm. S-adenosylmethione:2-demthylmenaquinone methyltransferase (menaquinone 7), reversed (EC 2.1.1.163), no gene assigned.
- 2-Demethylmenaquinone 7 + CO2 + NADH + Diphosphate → 1,4-Dihydroxy-2-naphthoate + all-trans-Heptaprenyl diphosphate + NAD+ in the cytoplasm. 1,4-dihydroxy-2-naphthoate polyprenyltransferase (EC 2.5.1.74), no gene assigned.
- 1,4-Dihydroxy-2-naphthoate + Phytyl diphosphate ⇌ CO2 + Demethylphylloquinone + H+ + Diphosphate in the cytoplasm. 1,4-dihydroxy-2-naphthoate octaprenyltransferase (EC 2.5.1.74), encoded by WP_003605762.1 or WP_003607186.1 or WP_003580744.1.
- S-Adenosyl-L-methionine + Demethylphylloquinone ⇌ S-Adenosyl-L-homocysteine + H+ + phylloquinone in the cytoplasm. 2-heptaprenyl-1,4-naphthoquinone methyltransferase (EC 2.1.1.163) (EC 2.1.1.-), encoded by LC2W_RS02490.
- 1,4-Dihydroxy-2-naphthoate + all-trans-Octaprenyl diphosphate → 2-Demethylmenaquinone 8 + CO2 + H+ + Diphosphate in the cytoplasm. 1,4-dihydroxy-2-naphthoate octaprenyltransferase, encoded by 999378.3.2271.peg or 999378.3.2401.peg or 999378.3.2402.peg.
- 2-Demethylmenaquinone 8 + S-Adenosyl-L-methionine → S-Adenosyl-L-homocysteine + H+ + Menaquinone 8 in the cytoplasm. S-adenosylmethione:2-demthylmenaquinone methyltransferase (menaquinone 8), encoded by LC2W_RS02490.
- 1,4-Dihydroxy-2-naphthoate + H+ + all-trans-Octaprenyl diphosphate → 2-Demethylmenaquinol 8 + CO2 + Diphosphate in the cytoplasm. 1,4-dihydroxy-2-naphthoate octaprenyltransferase (EC 2.5.1.74), encoded by WP_003580744.1 or WP_003607186.1 or WP_003605762.1.
- 1,4-Dihydroxy-2-naphthoyl-CoA + H2O → CoA + 1,4-Dihydroxy-2-naphthoate + H+ in the cytoplasm. 1,4-dihydroxy-2-naphthoyl-CoA hydrolase, encoded by 999378.3.742.peg.
- 2-Oxoglutarate + H+ + Isochorismate ⇌ 2-Succinyl-6-hydroxy-2,4-cyclohexadiene-1-carboxylate + CO2 + Pyruvate in the cytoplasm. 2 succinyl 6 hydroxy 2 4 cyclohexadiene 1 carboxylate synthase (EC 4.2.99.20, 2.2.1.9), no gene assigned.
- 2-Succinyl-6-hydroxy-2,4-cyclohexadiene-1-carboxylate → H2O + o-Succinylbenzoate in the cytoplasm. O-succinylbenzoate-CoA synthase (EC 4.2.1.-), no gene assigned.
- ATP + CoA + o-Succinylbenzoate → AMP + Diphosphate + O-Succinylbenzoyl-CoA in the cytoplasm. o-succinylbenzoate-CoA ligase (EC 6.2.1.26), no gene assigned.
- O-Succinylbenzoyl-CoA → CoA + 1,4-Dihydroxy-2-naphthoate in the cytoplasm. naphthoate synthase (EC 4.1.3.36), no gene assigned.
- 4-hydroxybenzoate + Pyruvate ⇌ chorismate in the cytoplasm. 4-hydroxybenzoate:pyruvate ligase, reversible, no gene assigned.
- chorismate ⇌ Isochorismate in the cytoplasm. isochorismate synthase (EC 5.4.99.6), no gene assigned.

Genes: LC2W_RS02490, WP_003605762.1, WP_003607186.1, WP_003580744.1, 999378.3.2271.peg, 999378.3.2401.peg, 999378.3.2402.peg, 999378.3.742.peg, WP_012492116.1